(R)- and (S)-3-hydroxybutanoate biosynthesis (engineered) in an organism or community that the file does not name
Subsystem of GCA_025147325.1 (dienerlab/2026_strain_course), a genome-scale metabolic model of an organism or community that the file does not name. It holds 9 reactions and 1 gene.

1. (3R)-3-Hydroxyacyl-CoA:NADP+ oxidoreductase (rxn06038_c0), EC 1.1.1.36
   NADP + (R)-3-Hydroxyacyl-CoA ⇌ H+ + NADPH + 3-Oxoacyl-CoA  (cytosol)
   Genes: CP102262_1_3334

2. 3_Hydroxybutyryl_CoA_reductase (rxn11381_c0), EC 1.1.1.36
   NAD + M_3_Hydroxybutyryl_CoA ⇌ 2 H+ + NADH + Acetoacetyl-CoA  (cytosol)
   Genes: CP102262_1_3334

3. (R)-3-Hydroxybutanoyl-CoA:NADP+ oxidoreductase (rxn01453_c0), EC 1.1.1.36
   H+ + NADPH + Acetoacetyl-CoA → NADP + (R)-3-Hydroxybutanoyl-CoA  (cytosol)
   Genes: CP102262_1_3334

4. (S)-3-Hydroxybutanoyl-CoA:NADP+ oxidoreductase (rxn03861_c0), EC 1.1.1.36
   2 H+ + NADPH + Acetoacetyl-CoA → NADP + 3-Hydroxybutanoyl-CoA  (cytosol)
   Genes: CP102262_1_3334

5. (3R)-3-Hydroxyacyl-CoA:NADP+ oxidoreductase (rxn12767_c0), EC 1.1.1.36
   H+ + NADPH + 3-Oxodecanoyl-CoA ⇌ NADP + (R)-Hydroxydecanoyl-CoA  (cytosol)
   Genes: CP102262_1_3334

6. (R)-Hydroxyacyl-CoA:NADP oxidoreductase (rxn12768_c0), EC 1.1.1.36
   H+ + NADPH + 3-Oxododecanoyl-CoA ⇌ NADP + (R)-3-Hydroxydodecanoyl-CoA  (cytosol)
   Genes: CP102262_1_3334

7. (3R)-3-Hydroxyacyl-CoA:NADP+ oxidoreductase (rxn12769_c0), EC 1.1.1.36
   H+ + NADPH + 3-Oxotetradecanoyl-CoA ⇌ NADP + (R)-3-hydroxytetradecanoyl-coa  (cytosol)
   Genes: CP102262_1_3334

8. (3R)-3-Hydroxyacyl-CoA:NADP+ oxidoreductase (rxn12770_c0), EC 1.1.1.36
   H+ + NADPH + 3-Oxohexanoyl-CoA ⇌ NADP + (R)-Hydroxyhexanoyl-CoA  (cytosol)
   Genes: CP102262_1_3334

9. (3R)-3-Hydroxyacyl-CoA:NADP+ oxidoreductase (rxn12771_c0), EC 1.1.1.36
   H+ + NADPH + 3-Oxooctanoyl-CoA ⇌ NADP + (R)-Hydroxyoctanoyl-CoA  (cytosol)
   Genes: CP102262_1_3334